Valine, leucine and isoleucine degradation in Streptococcus pyogenes MGAS10270
Subsystem of Streptococcus_pyogenes_MGAS10270_SEED_model (yw595/SEED), a genome-scale metabolic model of Streptococcus pyogenes MGAS10270. It holds 6 reactions and 1 gene.
The model file names no subsystems; reactions are grouped by the subsystem or pathway that their identifiers have in BiGG, VMH, KEGG or MetaCyc, so a group may be only a fragment of its pathway.

reaction | equation | compartment | EC | gene rule | PMID
rxn06335: (S)-2-methylbutanoyl-CoA:enzyme N6-(dihydrolipoyl)lysine | Dihydrolipoamide + 2-Methylbutyryl-CoA <=> CoA + S-(2-Methylbutanoyl)-dihydrolipoamide-E | cytosol | 2.3.1.168 | GAPFILLING | -
rxn07435 | Lipoamide + 2-Methyl-1-hydroxybutyl-TPP <=> TPP + S-(2-Methylbutanoyl)-dihydrolipoamide-E | cytosol | 1.2.4.4 | GAPFILLING | -
rxn07432 | TPP + H+ + 4MOP => CO2 + 3-Methyl-1-hydroxybutyl-TPP | cytosol | 1.2.4.4 | GAPFILLING | -
rxn07433 | Lipoamide + 3-Methyl-1-hydroxybutyl-TPP <=> TPP + S-(3-Methylbutanoyl)-dihydrolipoamide-E | cytosol | 1.2.4.4 | GAPFILLING | -
rxn07434 | TPP + H+ + 3MOP => CO2 + 2-Methyl-1-hydroxybutyl-TPP | cytosol | 1.2.4.4 | GAPFILLING | -
rxn06586: 3-methylbutanoyl-CoA:enzyme N6-(dihydrolipoyl)lysine | Dihydrolipoamide + Isovaleryl-CoA <=> CoA + S-(3-Methylbutanoyl)-dihydrolipoamide-E | cytosol | 2.3.1.168 | GAPFILLING | -